Plant polysaccharide degradation in Escherichia coli 8 0586
Subsystem of AGORA2 Escherichia coli 8 0586, a genome-scale metabolic model of Escherichia coli 8 0586, version 2.01. It holds 6 reactions and 5 genes.

1. UDP-apiose:apigenin 7-O-beta-D-glucoside 2-O-beta-D-apiofuranosyltransferase
   Apigenin 7-O-beta-D-glucoside + UDP-apiose ⇌ Apigenin 7-O-[beta-D-apiosyl-(1->2)-beta-D-glucoside] + H+ + UDP  (cytosol)
   Genes: BD70_RS03785

2. ATP:L-arabinose 1-phosphotransferase
   L-arabinose + ATP ⇌ ADP + beta-L-Arabinose 1-phosphate  (cytosol)
   Genes: BD70_RS26950 or WP_000144081.1

3. a-galactosidase (melibiose), EC 3.2.1.22
   H2O + Melibiose → D-Galactose + D-glucose  (cytosol)
   Genes: BD70_RS28335

4. a-galactosidase (stachyose), EC 3.2.1.22
   H2O + Stachyose ⇌ D-Galactose + Raffinose  (cytosol)
   Genes: BD70_RS28335

5. Raffinose galactohydrolase, EC 3.2.1.22
   H2O + Raffinose → D-Galactose + Sucrose  (cytosol)
   Genes: BD70_RS28335

6. Vicianin hydrolase
   Benzaldehyde cyanohydrin + Vicianose ⇌ H2O + (R)-Vicianin  (cytosol)
   Genes: BD70_RS25810